modelSCE_Insulin (edkerk/pcSecYeastSpecies): Reactions with no subsystem (part 66 of 132)
Organism: Saccharomyces cerevisiae S288C
21258 reactions and 874 genes.

12488. MLCL (2-16:1, 3-16:0, 4-16:1):PC (1-18:0, 2-18:1) acyltransferase, mitochondrial membrane (r_2626_fwd)
   monolysocardiolipin (2-16:1, 3-16:0, 4-16:1) + phosphatidylcholine (1-18:0, 2-18:1) → cardiolipin (1-18:1, 2-16:1, 3-16:0, 4-16:1) + 1-acylglycerophosphocholine (18:0)  (mitochondrial membrane)
   Genes: TAZ1 [YPR140W]

12489. MLCL (2-16:1, 3-16:0, 4-16:1):PC (1-18:0, 2-18:1) acyltransferase, mitochondrial membrane (r_2626_rvs)
   cardiolipin (1-18:1, 2-16:1, 3-16:0, 4-16:1) + 1-acylglycerophosphocholine (18:0) → monolysocardiolipin (2-16:1, 3-16:0, 4-16:1) + phosphatidylcholine (1-18:0, 2-18:1)  (mitochondrial membrane)
   Genes: TAZ1 [YPR140W]

12490. MLCL (2-16:1, 3-18:0, 4-16:1):PC (1-18:0, 2-18:1) acyltransferase, mitochondrial membrane (r_2642_fwd)
   monolysocardiolipin (2-16:1, 3-18:0, 4-16:1) + phosphatidylcholine (1-18:0, 2-18:1) → cardiolipin (1-18:1, 2-16:1, 3-18:0, 4-16:1) + 1-acylglycerophosphocholine (18:0)  (mitochondrial membrane)
   Genes: TAZ1 [YPR140W]

12491. MLCL (2-16:1, 3-18:0, 4-16:1):PC (1-16:1, 2-18:1) acyltransferase, mitochondrial membrane (r_2641_rvs)
   cardiolipin (1-18:1, 2-16:1, 3-18:0, 4-16:1) + 1-acylglycerophosphocholine (16:1) → monolysocardiolipin (2-16:1, 3-18:0, 4-16:1) + phosphatidylcholine (1-16:1, 2-18:1)  (mitochondrial membrane)
   Genes: TAZ1 [YPR140W]

12492. MLCL (2-16:1, 3-18:0, 4-16:1):PC (1-16:1, 2-16:1) acyltransferase, mitochondrial membrane (r_2637_fwd)
   monolysocardiolipin (2-16:1, 3-18:0, 4-16:1) + phosphatidylcholine (1-16:1, 2-16:1) → cardiolipin (1-16:1, 2-16:1, 3-18:0, 4-16:1) + 1-acylglycerophosphocholine (16:1)  (mitochondrial membrane)
   Genes: TAZ1 [YPR140W]

12493. MLCL (2-16:1, 3-18:0, 4-16:1):PC (1-16:0, 2-16:1) acyltransferase, mitochondrial membrane (r_2636_rvs)
   cardiolipin (1-16:1, 2-16:1, 3-18:0, 4-16:1) + 1-acylglycerophosphocholine (16:0) → monolysocardiolipin (2-16:1, 3-18:0, 4-16:1) + phosphatidylcholine (1-16:0, 2-16:1)  (mitochondrial membrane)
   Genes: TAZ1 [YPR140W]

12494. MLCL (2-16:1, 3-18:0, 4-16:1):PC (1-18:0, 2-16:1) acyltransferase, mitochondrial membrane (r_2638_fwd)
   monolysocardiolipin (2-16:1, 3-18:0, 4-16:1) + phosphatidylcholine (1-18:0, 2-16:1) → cardiolipin (1-16:1, 2-16:1, 3-18:0, 4-16:1) + 1-acylglycerophosphocholine (18:0)  (mitochondrial membrane)
   Genes: TAZ1 [YPR140W]

12495. MLCL (2-16:1, 3-18:0, 4-16:1):PC (1-16:1, 2-16:1) acyltransferase, mitochondrial membrane (r_2637_rvs)
   cardiolipin (1-16:1, 2-16:1, 3-18:0, 4-16:1) + 1-acylglycerophosphocholine (16:1) → monolysocardiolipin (2-16:1, 3-18:0, 4-16:1) + phosphatidylcholine (1-16:1, 2-16:1)  (mitochondrial membrane)
   Genes: TAZ1 [YPR140W]

12496. MLCL (2-16:1, 3-18:0, 4-16:1):PC (1-18:1, 2-16:1) acyltransferase, mitochondrial membrane (r_2639_fwd)
   monolysocardiolipin (2-16:1, 3-18:0, 4-16:1) + phosphatidylcholine (1-18:1, 2-16:1) → cardiolipin (1-16:1, 2-16:1, 3-18:0, 4-16:1) + 1-acylglycerophosphocholine (18:1)  (mitochondrial membrane)
   Genes: TAZ1 [YPR140W]

12497. MLCL (2-16:1, 3-18:0, 4-16:1):PC (1-18:0, 2-16:1) acyltransferase, mitochondrial membrane (r_2638_rvs)
   cardiolipin (1-16:1, 2-16:1, 3-18:0, 4-16:1) + 1-acylglycerophosphocholine (18:0) → monolysocardiolipin (2-16:1, 3-18:0, 4-16:1) + phosphatidylcholine (1-18:0, 2-16:1)  (mitochondrial membrane)
   Genes: TAZ1 [YPR140W]

12498. MLCL (2-16:1, 3-18:0, 4-16:1):PC (1-16:0, 2-18:1) acyltransferase, mitochondrial membrane (r_2640_fwd)
   monolysocardiolipin (2-16:1, 3-18:0, 4-16:1) + phosphatidylcholine (1-16:0, 2-18:1) → cardiolipin (1-18:1, 2-16:1, 3-18:0, 4-16:1) + 1-acylglycerophosphocholine (16:0)  (mitochondrial membrane)
   Genes: TAZ1 [YPR140W]

12499. MLCL (2-16:1, 3-18:0, 4-16:1):PC (1-18:0, 2-18:1) acyltransferase, mitochondrial membrane (r_2642_rvs)
   cardiolipin (1-18:1, 2-16:1, 3-18:0, 4-16:1) + 1-acylglycerophosphocholine (18:0) → monolysocardiolipin (2-16:1, 3-18:0, 4-16:1) + phosphatidylcholine (1-18:0, 2-18:1)  (mitochondrial membrane)
   Genes: TAZ1 [YPR140W]

12500. MLCL (2-16:1, 3-18:0, 4-16:1):PC (1-16:1, 2-18:1) acyltransferase, mitochondrial membrane (r_2641_fwd)
   monolysocardiolipin (2-16:1, 3-18:0, 4-16:1) + phosphatidylcholine (1-16:1, 2-18:1) → cardiolipin (1-18:1, 2-16:1, 3-18:0, 4-16:1) + 1-acylglycerophosphocholine (16:1)  (mitochondrial membrane)
   Genes: TAZ1 [YPR140W]

12501. MLCL (2-16:1, 3-18:0, 4-16:1):PC (1-18:1, 2-18:1) acyltransferase, mitochondrial membrane (r_2643_rvs)
   cardiolipin (1-18:1, 2-16:1, 3-18:0, 4-16:1) + 1-acylglycerophosphocholine (18:1) → monolysocardiolipin (2-16:1, 3-18:0, 4-16:1) + phosphatidylcholine (1-18:1, 2-18:1)  (mitochondrial membrane)
   Genes: TAZ1 [YPR140W]

12502. MLCL (2-18:1, 3-16:0, 4-16:1):PC (1-18:1, 2-18:1) acyltransferase, mitochondrial membrane (r_2675_fwd)
   monolysocardiolipin (2-18:1, 3-16:0, 4-16:1) + phosphatidylcholine (1-18:1, 2-18:1) → 1-acylglycerophosphocholine (18:1) + cardiolipin (1-18:1, 2-18:1, 3-16:0, 4-16:1)  (mitochondrial membrane)
   Genes: TAZ1 [YPR140W]

12503. MLCL (2-16:1, 3-18:0, 4-16:1):PC (1-18:1, 2-16:1) acyltransferase, mitochondrial membrane (r_2639_rvs)
   cardiolipin (1-16:1, 2-16:1, 3-18:0, 4-16:1) + 1-acylglycerophosphocholine (18:1) → monolysocardiolipin (2-16:1, 3-18:0, 4-16:1) + phosphatidylcholine (1-18:1, 2-16:1)  (mitochondrial membrane)
   Genes: TAZ1 [YPR140W]

12504. MLCL (2-16:1, 3-16:0, 4-18:1):PC (1-18:1, 2-16:1) acyltransferase, mitochondrial membrane (r_2655_fwd)
   monolysocardiolipin (2-16:1, 3-16:0, 4-18:1) + phosphatidylcholine (1-18:1, 2-16:1) → cardiolipin (1-16:1, 2-16:1, 3-16:0, 4-18:1) + 1-acylglycerophosphocholine (18:1)  (mitochondrial membrane)
   Genes: TAZ1 [YPR140W]

12505. CL (1-16:1, 2-16:1, 3-16:0, 4-18:1) phospholipase (3-position), mitochondrial membrane (r_2607)
   H2O + cardiolipin (1-16:1, 2-16:1, 3-16:0, 4-18:1) → H+ + palmitate + monolysocardiolipin (1-16:1, 2-16:1, 4-18:1)  (mitochondrial membrane)
   Genes: CLD1 [YGR110W]

12506. MLCL (1-16:1, 2-16:1, 4-18:1):PC (1-16:0, 2-16:1) acyltransferase, mitochondrial membrane (r_2740_fwd)
   monolysocardiolipin (1-16:1, 2-16:1, 4-18:1) + phosphatidylcholine (1-16:0, 2-16:1) → cardiolipin (1-16:1, 2-16:1, 3-16:1, 4-18:1) + 1-acylglycerophosphocholine (16:0)  (mitochondrial membrane)
   Genes: TAZ1 [YPR140W]

12507. MLCL (1-16:1, 2-16:1, 4-18:1):PC (1-16:0, 2-16:1) acyltransferase, mitochondrial membrane (r_2740_rvs)
   cardiolipin (1-16:1, 2-16:1, 3-16:1, 4-18:1) + 1-acylglycerophosphocholine (16:0) → monolysocardiolipin (1-16:1, 2-16:1, 4-18:1) + phosphatidylcholine (1-16:0, 2-16:1)  (mitochondrial membrane)
   Genes: TAZ1 [YPR140W]

12508. MLCL (1-16:1, 2-16:1, 4-18:1):PC (1-16:1, 2-16:1) acyltransferase, mitochondrial membrane (r_2741_fwd)
   monolysocardiolipin (1-16:1, 2-16:1, 4-18:1) + phosphatidylcholine (1-16:1, 2-16:1) → cardiolipin (1-16:1, 2-16:1, 3-16:1, 4-18:1) + 1-acylglycerophosphocholine (16:1)  (mitochondrial membrane)
   Genes: TAZ1 [YPR140W]

12509. MLCL (1-16:1, 2-16:1, 4-18:1):PC (1-16:1, 2-16:1) acyltransferase, mitochondrial membrane (r_2741_rvs)
   cardiolipin (1-16:1, 2-16:1, 3-16:1, 4-18:1) + 1-acylglycerophosphocholine (16:1) → monolysocardiolipin (1-16:1, 2-16:1, 4-18:1) + phosphatidylcholine (1-16:1, 2-16:1)  (mitochondrial membrane)
   Genes: TAZ1 [YPR140W]

12510. MLCL (1-16:1, 2-16:1, 4-18:1):PC (1-18:0, 2-16:1) acyltransferase, mitochondrial membrane (r_2742_fwd)
   monolysocardiolipin (1-16:1, 2-16:1, 4-18:1) + phosphatidylcholine (1-18:0, 2-16:1) → cardiolipin (1-16:1, 2-16:1, 3-16:1, 4-18:1) + 1-acylglycerophosphocholine (18:0)  (mitochondrial membrane)
   Genes: TAZ1 [YPR140W]

12511. MLCL (1-16:1, 2-16:1, 4-18:1):PC (1-18:0, 2-16:1) acyltransferase, mitochondrial membrane (r_2742_rvs)
   cardiolipin (1-16:1, 2-16:1, 3-16:1, 4-18:1) + 1-acylglycerophosphocholine (18:0) → monolysocardiolipin (1-16:1, 2-16:1, 4-18:1) + phosphatidylcholine (1-18:0, 2-16:1)  (mitochondrial membrane)
   Genes: TAZ1 [YPR140W]

12512. MLCL (1-16:1, 2-16:1, 4-18:1):PC (1-18:1, 2-16:1) acyltransferase, mitochondrial membrane (r_2743_fwd)
   monolysocardiolipin (1-16:1, 2-16:1, 4-18:1) + phosphatidylcholine (1-18:1, 2-16:1) → cardiolipin (1-16:1, 2-16:1, 3-16:1, 4-18:1) + 1-acylglycerophosphocholine (18:1)  (mitochondrial membrane)
   Genes: TAZ1 [YPR140W]

12513. MLCL (1-16:1, 2-16:1, 4-18:1):PC (1-18:1, 2-16:1) acyltransferase, mitochondrial membrane (r_2743_rvs)
   cardiolipin (1-16:1, 2-16:1, 3-16:1, 4-18:1) + 1-acylglycerophosphocholine (18:1) → monolysocardiolipin (1-16:1, 2-16:1, 4-18:1) + phosphatidylcholine (1-18:1, 2-16:1)  (mitochondrial membrane)
   Genes: TAZ1 [YPR140W]

12514. MLCL (1-16:1, 2-16:1, 4-18:1):PC (1-16:0, 2-18:1) acyltransferase, mitochondrial membrane (r_2744_fwd)
   monolysocardiolipin (1-16:1, 2-16:1, 4-18:1) + phosphatidylcholine (1-16:0, 2-18:1) → 1-acylglycerophosphocholine (16:0) + cardiolipin (1-16:1, 2-16:1, 3-18:1, 4-18:1)  (mitochondrial membrane)
   Genes: TAZ1 [YPR140W]

12515. MLCL (2-16:1, 3-16:0, 4-18:1):PC (1-16:0, 2-16:1) acyltransferase, mitochondrial membrane (r_2652_rvs)
   cardiolipin (1-16:1, 2-16:1, 3-16:0, 4-18:1) + 1-acylglycerophosphocholine (16:0) → monolysocardiolipin (2-16:1, 3-16:0, 4-18:1) + phosphatidylcholine (1-16:0, 2-16:1)  (mitochondrial membrane)
   Genes: TAZ1 [YPR140W]

12516. MLCL (2-16:1, 3-16:0, 4-18:1):PC (1-16:0, 2-16:1) acyltransferase, mitochondrial membrane (r_2652_fwd)
   monolysocardiolipin (2-16:1, 3-16:0, 4-18:1) + phosphatidylcholine (1-16:0, 2-16:1) → cardiolipin (1-16:1, 2-16:1, 3-16:0, 4-18:1) + 1-acylglycerophosphocholine (16:0)  (mitochondrial membrane)
   Genes: TAZ1 [YPR140W]

12517. MLCL (2-16:1, 3-16:0, 4-18:1):PC (1-16:1, 2-16:1) acyltransferase, mitochondrial membrane (r_2653_rvs)
   cardiolipin (1-16:1, 2-16:1, 3-16:0, 4-18:1) + 1-acylglycerophosphocholine (16:1) → monolysocardiolipin (2-16:1, 3-16:0, 4-18:1) + phosphatidylcholine (1-16:1, 2-16:1)  (mitochondrial membrane)
   Genes: TAZ1 [YPR140W]

12518. MLCL (2-16:1, 3-16:0, 4-18:1):PC (1-16:1, 2-16:1) acyltransferase, mitochondrial membrane (r_2653_fwd)
   monolysocardiolipin (2-16:1, 3-16:0, 4-18:1) + phosphatidylcholine (1-16:1, 2-16:1) → cardiolipin (1-16:1, 2-16:1, 3-16:0, 4-18:1) + 1-acylglycerophosphocholine (16:1)  (mitochondrial membrane)
   Genes: TAZ1 [YPR140W]

12519. MLCL (2-16:1, 3-16:0, 4-18:1):PC (1-18:0, 2-16:1) acyltransferase, mitochondrial membrane (r_2654_rvs)
   cardiolipin (1-16:1, 2-16:1, 3-16:0, 4-18:1) + 1-acylglycerophosphocholine (18:0) → monolysocardiolipin (2-16:1, 3-16:0, 4-18:1) + phosphatidylcholine (1-18:0, 2-16:1)  (mitochondrial membrane)
   Genes: TAZ1 [YPR140W]

12520. MLCL (2-16:1, 3-16:0, 4-18:1):PC (1-18:0, 2-16:1) acyltransferase, mitochondrial membrane (r_2654_fwd)
   monolysocardiolipin (2-16:1, 3-16:0, 4-18:1) + phosphatidylcholine (1-18:0, 2-16:1) → cardiolipin (1-16:1, 2-16:1, 3-16:0, 4-18:1) + 1-acylglycerophosphocholine (18:0)  (mitochondrial membrane)
   Genes: TAZ1 [YPR140W]

12521. MLCL (2-16:1, 3-16:0, 4-18:1):PC (1-18:1, 2-16:1) acyltransferase, mitochondrial membrane (r_2655_rvs)
   cardiolipin (1-16:1, 2-16:1, 3-16:0, 4-18:1) + 1-acylglycerophosphocholine (18:1) → monolysocardiolipin (2-16:1, 3-16:0, 4-18:1) + phosphatidylcholine (1-18:1, 2-16:1)  (mitochondrial membrane)
   Genes: TAZ1 [YPR140W]

12522. MLCL (2-16:1, 3-16:0, 4-18:1):PC (1-16:0, 2-18:1) acyltransferase, mitochondrial membrane (r_2656_fwd)
   monolysocardiolipin (2-16:1, 3-16:0, 4-18:1) + phosphatidylcholine (1-16:0, 2-18:1) → cardiolipin (1-18:1, 2-16:1, 3-16:0, 4-18:1) + 1-acylglycerophosphocholine (16:0)  (mitochondrial membrane)
   Genes: TAZ1 [YPR140W]

12523. MLCL (2-16:1, 3-16:0, 4-18:1):PC (1-16:0, 2-18:1) acyltransferase, mitochondrial membrane (r_2656_rvs)
   cardiolipin (1-18:1, 2-16:1, 3-16:0, 4-18:1) + 1-acylglycerophosphocholine (16:0) → monolysocardiolipin (2-16:1, 3-16:0, 4-18:1) + phosphatidylcholine (1-16:0, 2-18:1)  (mitochondrial membrane)
   Genes: TAZ1 [YPR140W]

12524. MLCL (2-16:1, 3-16:0, 4-18:1):PC (1-16:1, 2-18:1) acyltransferase, mitochondrial membrane (r_2657_fwd)
   monolysocardiolipin (2-16:1, 3-16:0, 4-18:1) + phosphatidylcholine (1-16:1, 2-18:1) → cardiolipin (1-18:1, 2-16:1, 3-16:0, 4-18:1) + 1-acylglycerophosphocholine (16:1)  (mitochondrial membrane)
   Genes: TAZ1 [YPR140W]

12525. MLCL (2-16:1, 3-16:0, 4-18:1):PC (1-16:1, 2-18:1) acyltransferase, mitochondrial membrane (r_2657_rvs)
   cardiolipin (1-18:1, 2-16:1, 3-16:0, 4-18:1) + 1-acylglycerophosphocholine (16:1) → monolysocardiolipin (2-16:1, 3-16:0, 4-18:1) + phosphatidylcholine (1-16:1, 2-18:1)  (mitochondrial membrane)
   Genes: TAZ1 [YPR140W]

12526. MLCL (2-16:1, 3-16:0, 4-18:1):PC (1-18:0, 2-18:1) acyltransferase, mitochondrial membrane (r_2658_fwd)
   monolysocardiolipin (2-16:1, 3-16:0, 4-18:1) + phosphatidylcholine (1-18:0, 2-18:1) → cardiolipin (1-18:1, 2-16:1, 3-16:0, 4-18:1) + 1-acylglycerophosphocholine (18:0)  (mitochondrial membrane)
   Genes: TAZ1 [YPR140W]

12527. MLCL (2-16:1, 3-16:0, 4-18:1):PC (1-18:0, 2-18:1) acyltransferase, mitochondrial membrane (r_2658_rvs)
   cardiolipin (1-18:1, 2-16:1, 3-16:0, 4-18:1) + 1-acylglycerophosphocholine (18:0) → monolysocardiolipin (2-16:1, 3-16:0, 4-18:1) + phosphatidylcholine (1-18:0, 2-18:1)  (mitochondrial membrane)
   Genes: TAZ1 [YPR140W]

12528. MLCL (2-18:1, 3-16:0, 4-16:1):PC (1-18:0, 2-18:1) acyltransferase, mitochondrial membrane (r_2674_fwd)
   monolysocardiolipin (2-18:1, 3-16:0, 4-16:1) + phosphatidylcholine (1-18:0, 2-18:1) → 1-acylglycerophosphocholine (18:0) + cardiolipin (1-18:1, 2-18:1, 3-16:0, 4-16:1)  (mitochondrial membrane)
   Genes: TAZ1 [YPR140W]

12529. MLCL (2-18:1, 3-16:0, 4-16:1):PC (1-18:0, 2-16:1) acyltransferase, mitochondrial membrane (r_2670_rvs)
   cardiolipin (1-16:1, 2-18:1, 3-16:0, 4-16:1) + 1-acylglycerophosphocholine (18:0) → monolysocardiolipin (2-18:1, 3-16:0, 4-16:1) + phosphatidylcholine (1-18:0, 2-16:1)  (mitochondrial membrane)
   Genes: TAZ1 [YPR140W]

12530. MLCL (2-18:1, 3-16:0, 4-16:1):PC (1-16:0, 2-16:1) acyltransferase, mitochondrial membrane (r_2668_fwd)
   monolysocardiolipin (2-18:1, 3-16:0, 4-16:1) + phosphatidylcholine (1-16:0, 2-16:1) → cardiolipin (1-16:1, 2-18:1, 3-16:0, 4-16:1) + 1-acylglycerophosphocholine (16:0)  (mitochondrial membrane)
   Genes: TAZ1 [YPR140W]

12531. CL (1-16:1, 2-18:1, 3-16:0, 4-16:1) phospholipase (3-position), mitochondrial membrane (r_2617)
   H2O + cardiolipin (1-16:1, 2-18:1, 3-16:0, 4-16:1) → H+ + palmitate + monolysocardiolipin (1-16:1, 2-18:1, 4-16:1)  (mitochondrial membrane)
   Genes: CLD1 [YGR110W]

12532. MLCL (1-16:1, 2-18:1, 4-16:1):PC (1-16:0, 2-16:1) acyltransferase, mitochondrial membrane (r_2796_fwd)
   monolysocardiolipin (1-16:1, 2-18:1, 4-16:1) + phosphatidylcholine (1-16:0, 2-16:1) → cardiolipin (1-16:1, 2-18:1, 3-16:1, 4-16:1) + 1-acylglycerophosphocholine (16:0)  (mitochondrial membrane)
   Genes: TAZ1 [YPR140W]

12533. MLCL (2-18:1, 3-16:1, 4-16:1):PC (1-16:0, 2-16:1) acyltransferase, mitochondrial membrane (r_2676_rvs)
   cardiolipin (1-16:1, 2-18:1, 3-16:1, 4-16:1) + 1-acylglycerophosphocholine (16:0) → monolysocardiolipin (2-18:1, 3-16:1, 4-16:1) + phosphatidylcholine (1-16:0, 2-16:1)  (mitochondrial membrane)
   Genes: TAZ1 [YPR140W]

12534. MLCL (2-18:1, 3-16:1, 4-16:1):PC (1-16:0, 2-16:1) acyltransferase, mitochondrial membrane (r_2676_fwd)
   monolysocardiolipin (2-18:1, 3-16:1, 4-16:1) + phosphatidylcholine (1-16:0, 2-16:1) → cardiolipin (1-16:1, 2-18:1, 3-16:1, 4-16:1) + 1-acylglycerophosphocholine (16:0)  (mitochondrial membrane)
   Genes: TAZ1 [YPR140W]

12535. MLCL (2-18:1, 3-16:1, 4-16:1):PC (1-16:1, 2-16:1) acyltransferase, mitochondrial membrane (r_2677_rvs)
   cardiolipin (1-16:1, 2-18:1, 3-16:1, 4-16:1) + 1-acylglycerophosphocholine (16:1) → monolysocardiolipin (2-18:1, 3-16:1, 4-16:1) + phosphatidylcholine (1-16:1, 2-16:1)  (mitochondrial membrane)
   Genes: TAZ1 [YPR140W]

12536. MLCL (2-18:1, 3-16:1, 4-16:1):PC (1-16:1, 2-16:1) acyltransferase, mitochondrial membrane (r_2677_fwd)
   monolysocardiolipin (2-18:1, 3-16:1, 4-16:1) + phosphatidylcholine (1-16:1, 2-16:1) → cardiolipin (1-16:1, 2-18:1, 3-16:1, 4-16:1) + 1-acylglycerophosphocholine (16:1)  (mitochondrial membrane)
   Genes: TAZ1 [YPR140W]

12537. MLCL (2-18:1, 3-16:1, 4-16:1):PC (1-18:0, 2-16:1) acyltransferase, mitochondrial membrane (r_2678_rvs)
   cardiolipin (1-16:1, 2-18:1, 3-16:1, 4-16:1) + 1-acylglycerophosphocholine (18:0) → monolysocardiolipin (2-18:1, 3-16:1, 4-16:1) + phosphatidylcholine (1-18:0, 2-16:1)  (mitochondrial membrane)
   Genes: TAZ1 [YPR140W]

12538. MLCL (2-18:1, 3-16:1, 4-16:1):PC (1-18:0, 2-16:1) acyltransferase, mitochondrial membrane (r_2678_fwd)
   monolysocardiolipin (2-18:1, 3-16:1, 4-16:1) + phosphatidylcholine (1-18:0, 2-16:1) → cardiolipin (1-16:1, 2-18:1, 3-16:1, 4-16:1) + 1-acylglycerophosphocholine (18:0)  (mitochondrial membrane)
   Genes: TAZ1 [YPR140W]

12539. MLCL (2-18:1, 3-16:1, 4-16:1):PC (1-18:1, 2-16:1) acyltransferase, mitochondrial membrane (r_2679_rvs)
   cardiolipin (1-16:1, 2-18:1, 3-16:1, 4-16:1) + 1-acylglycerophosphocholine (18:1) → monolysocardiolipin (2-18:1, 3-16:1, 4-16:1) + phosphatidylcholine (1-18:1, 2-16:1)  (mitochondrial membrane)
   Genes: TAZ1 [YPR140W]

12540. MLCL (2-18:1, 3-16:1, 4-16:1):PC (1-18:1, 2-16:1) acyltransferase, mitochondrial membrane (r_2679_fwd)
   monolysocardiolipin (2-18:1, 3-16:1, 4-16:1) + phosphatidylcholine (1-18:1, 2-16:1) → cardiolipin (1-16:1, 2-18:1, 3-16:1, 4-16:1) + 1-acylglycerophosphocholine (18:1)  (mitochondrial membrane)
   Genes: TAZ1 [YPR140W]

12541. MLCL (1-16:1, 2-18:1, 4-16:1):PC (1-16:0, 2-16:1) acyltransferase, mitochondrial membrane (r_2796_rvs)
   cardiolipin (1-16:1, 2-18:1, 3-16:1, 4-16:1) + 1-acylglycerophosphocholine (16:0) → monolysocardiolipin (1-16:1, 2-18:1, 4-16:1) + phosphatidylcholine (1-16:0, 2-16:1)  (mitochondrial membrane)
   Genes: TAZ1 [YPR140W]

12542. MLCL (1-16:1, 2-18:1, 4-16:1):PC (1-16:1, 2-16:1) acyltransferase, mitochondrial membrane (r_2797_fwd)
   monolysocardiolipin (1-16:1, 2-18:1, 4-16:1) + phosphatidylcholine (1-16:1, 2-16:1) → cardiolipin (1-16:1, 2-18:1, 3-16:1, 4-16:1) + 1-acylglycerophosphocholine (16:1)  (mitochondrial membrane)
   Genes: TAZ1 [YPR140W]

12543. MLCL (1-16:1, 2-18:1, 4-16:1):PC (1-16:1, 2-16:1) acyltransferase, mitochondrial membrane (r_2797_rvs)
   cardiolipin (1-16:1, 2-18:1, 3-16:1, 4-16:1) + 1-acylglycerophosphocholine (16:1) → monolysocardiolipin (1-16:1, 2-18:1, 4-16:1) + phosphatidylcholine (1-16:1, 2-16:1)  (mitochondrial membrane)
   Genes: TAZ1 [YPR140W]

12544. MLCL (1-16:1, 2-18:1, 4-16:1):PC (1-18:0, 2-16:1) acyltransferase, mitochondrial membrane (r_2798_fwd)
   monolysocardiolipin (1-16:1, 2-18:1, 4-16:1) + phosphatidylcholine (1-18:0, 2-16:1) → cardiolipin (1-16:1, 2-18:1, 3-16:1, 4-16:1) + 1-acylglycerophosphocholine (18:0)  (mitochondrial membrane)
   Genes: TAZ1 [YPR140W]

12545. MLCL (1-16:1, 2-18:1, 4-16:1):PC (1-18:0, 2-16:1) acyltransferase, mitochondrial membrane (r_2798_rvs)
   cardiolipin (1-16:1, 2-18:1, 3-16:1, 4-16:1) + 1-acylglycerophosphocholine (18:0) → monolysocardiolipin (1-16:1, 2-18:1, 4-16:1) + phosphatidylcholine (1-18:0, 2-16:1)  (mitochondrial membrane)
   Genes: TAZ1 [YPR140W]

12546. MLCL (1-16:1, 2-18:1, 4-16:1):PC (1-18:1, 2-16:1) acyltransferase, mitochondrial membrane (r_2799_fwd)
   monolysocardiolipin (1-16:1, 2-18:1, 4-16:1) + phosphatidylcholine (1-18:1, 2-16:1) → cardiolipin (1-16:1, 2-18:1, 3-16:1, 4-16:1) + 1-acylglycerophosphocholine (18:1)  (mitochondrial membrane)
   Genes: TAZ1 [YPR140W]

12547. MLCL (1-16:1, 2-18:1, 4-16:1):PC (1-18:1, 2-16:1) acyltransferase, mitochondrial membrane (r_2799_rvs)
   cardiolipin (1-16:1, 2-18:1, 3-16:1, 4-16:1) + 1-acylglycerophosphocholine (18:1) → monolysocardiolipin (1-16:1, 2-18:1, 4-16:1) + phosphatidylcholine (1-18:1, 2-16:1)  (mitochondrial membrane)
   Genes: TAZ1 [YPR140W]

12548. MLCL (1-16:1, 2-18:1, 4-16:1):PC (1-16:0, 2-18:1) acyltransferase, mitochondrial membrane (r_2800_fwd)
   monolysocardiolipin (1-16:1, 2-18:1, 4-16:1) + phosphatidylcholine (1-16:0, 2-18:1) → cardiolipin (1-16:1, 2-18:1, 3-18:1, 4-16:1) + 1-acylglycerophosphocholine (16:0)  (mitochondrial membrane)
   Genes: TAZ1 [YPR140W]

12549. MLCL (2-18:1, 3-18:1, 4-16:1):PC (1-16:0, 2-16:1) acyltransferase, mitochondrial membrane (r_2692_rvs)
   cardiolipin (1-16:1, 2-18:1, 3-18:1, 4-16:1) + 1-acylglycerophosphocholine (16:0) → monolysocardiolipin (2-18:1, 3-18:1, 4-16:1) + phosphatidylcholine (1-16:0, 2-16:1)  (mitochondrial membrane)
   Genes: TAZ1 [YPR140W]

12550. MLCL (2-18:1, 3-18:1, 4-16:1):PC (1-16:0, 2-16:1) acyltransferase, mitochondrial membrane (r_2692_fwd)
   monolysocardiolipin (2-18:1, 3-18:1, 4-16:1) + phosphatidylcholine (1-16:0, 2-16:1) → cardiolipin (1-16:1, 2-18:1, 3-18:1, 4-16:1) + 1-acylglycerophosphocholine (16:0)  (mitochondrial membrane)
   Genes: TAZ1 [YPR140W]

12551. MLCL (2-18:1, 3-18:1, 4-16:1):PC (1-16:1, 2-16:1) acyltransferase, mitochondrial membrane (r_2693_rvs)
   cardiolipin (1-16:1, 2-18:1, 3-18:1, 4-16:1) + 1-acylglycerophosphocholine (16:1) → monolysocardiolipin (2-18:1, 3-18:1, 4-16:1) + phosphatidylcholine (1-16:1, 2-16:1)  (mitochondrial membrane)
   Genes: TAZ1 [YPR140W]

12552. MLCL (2-18:1, 3-18:1, 4-16:1):PC (1-16:1, 2-16:1) acyltransferase, mitochondrial membrane (r_2693_fwd)
   monolysocardiolipin (2-18:1, 3-18:1, 4-16:1) + phosphatidylcholine (1-16:1, 2-16:1) → cardiolipin (1-16:1, 2-18:1, 3-18:1, 4-16:1) + 1-acylglycerophosphocholine (16:1)  (mitochondrial membrane)
   Genes: TAZ1 [YPR140W]

12553. MLCL (2-18:1, 3-18:1, 4-16:1):PC (1-18:0, 2-16:1) acyltransferase, mitochondrial membrane (r_2694_rvs)
   cardiolipin (1-16:1, 2-18:1, 3-18:1, 4-16:1) + 1-acylglycerophosphocholine (18:0) → monolysocardiolipin (2-18:1, 3-18:1, 4-16:1) + phosphatidylcholine (1-18:0, 2-16:1)  (mitochondrial membrane)
   Genes: TAZ1 [YPR140W]

12554. MLCL (2-18:1, 3-18:1, 4-16:1):PC (1-18:0, 2-16:1) acyltransferase, mitochondrial membrane (r_2694_fwd)
   monolysocardiolipin (2-18:1, 3-18:1, 4-16:1) + phosphatidylcholine (1-18:0, 2-16:1) → cardiolipin (1-16:1, 2-18:1, 3-18:1, 4-16:1) + 1-acylglycerophosphocholine (18:0)  (mitochondrial membrane)
   Genes: TAZ1 [YPR140W]

12555. MLCL (2-18:1, 3-18:1, 4-16:1):PC (1-18:1, 2-16:1) acyltransferase, mitochondrial membrane (r_2695_rvs)
   cardiolipin (1-16:1, 2-18:1, 3-18:1, 4-16:1) + 1-acylglycerophosphocholine (18:1) → monolysocardiolipin (2-18:1, 3-18:1, 4-16:1) + phosphatidylcholine (1-18:1, 2-16:1)  (mitochondrial membrane)
   Genes: TAZ1 [YPR140W]

12556. MLCL (2-18:1, 3-18:1, 4-16:1):PC (1-18:1, 2-16:1) acyltransferase, mitochondrial membrane (r_2695_fwd)
   monolysocardiolipin (2-18:1, 3-18:1, 4-16:1) + phosphatidylcholine (1-18:1, 2-16:1) → cardiolipin (1-16:1, 2-18:1, 3-18:1, 4-16:1) + 1-acylglycerophosphocholine (18:1)  (mitochondrial membrane)
   Genes: TAZ1 [YPR140W]

12557. MLCL (1-16:1, 2-18:1, 4-16:1):PC (1-16:0, 2-18:1) acyltransferase, mitochondrial membrane (r_2800_rvs)
   cardiolipin (1-16:1, 2-18:1, 3-18:1, 4-16:1) + 1-acylglycerophosphocholine (16:0) → monolysocardiolipin (1-16:1, 2-18:1, 4-16:1) + phosphatidylcholine (1-16:0, 2-18:1)  (mitochondrial membrane)
   Genes: TAZ1 [YPR140W]

12558. MLCL (1-16:1, 2-18:1, 4-16:1):PC (1-16:1, 2-18:1) acyltransferase, mitochondrial membrane (r_2801_fwd)
   monolysocardiolipin (1-16:1, 2-18:1, 4-16:1) + phosphatidylcholine (1-16:1, 2-18:1) → cardiolipin (1-16:1, 2-18:1, 3-18:1, 4-16:1) + 1-acylglycerophosphocholine (16:1)  (mitochondrial membrane)
   Genes: TAZ1 [YPR140W]

12559. MLCL (1-16:1, 2-18:1, 4-16:1):PC (1-16:1, 2-18:1) acyltransferase, mitochondrial membrane (r_2801_rvs)
   cardiolipin (1-16:1, 2-18:1, 3-18:1, 4-16:1) + 1-acylglycerophosphocholine (16:1) → monolysocardiolipin (1-16:1, 2-18:1, 4-16:1) + phosphatidylcholine (1-16:1, 2-18:1)  (mitochondrial membrane)
   Genes: TAZ1 [YPR140W]

12560. MLCL (1-16:1, 2-18:1, 4-16:1):PC (1-18:0, 2-18:1) acyltransferase, mitochondrial membrane (r_2802_fwd)
   monolysocardiolipin (1-16:1, 2-18:1, 4-16:1) + phosphatidylcholine (1-18:0, 2-18:1) → cardiolipin (1-16:1, 2-18:1, 3-18:1, 4-16:1) + 1-acylglycerophosphocholine (18:0)  (mitochondrial membrane)
   Genes: TAZ1 [YPR140W]

12561. MLCL (1-16:1, 2-18:1, 4-16:1):PC (1-18:0, 2-18:1) acyltransferase, mitochondrial membrane (r_2802_rvs)
   cardiolipin (1-16:1, 2-18:1, 3-18:1, 4-16:1) + 1-acylglycerophosphocholine (18:0) → monolysocardiolipin (1-16:1, 2-18:1, 4-16:1) + phosphatidylcholine (1-18:0, 2-18:1)  (mitochondrial membrane)
   Genes: TAZ1 [YPR140W]

12562. MLCL (1-16:1, 2-18:1, 4-16:1):PC (1-18:1, 2-18:1) acyltransferase, mitochondrial membrane (r_2803_fwd)
   monolysocardiolipin (1-16:1, 2-18:1, 4-16:1) + phosphatidylcholine (1-18:1, 2-18:1) → cardiolipin (1-16:1, 2-18:1, 3-18:1, 4-16:1) + 1-acylglycerophosphocholine (18:1)  (mitochondrial membrane)
   Genes: TAZ1 [YPR140W]

12563. MLCL (1-16:1, 2-18:1, 4-16:1):PC (1-18:1, 2-18:1) acyltransferase, mitochondrial membrane (r_2803_rvs)
   cardiolipin (1-16:1, 2-18:1, 3-18:1, 4-16:1) + 1-acylglycerophosphocholine (18:1) → monolysocardiolipin (1-16:1, 2-18:1, 4-16:1) + phosphatidylcholine (1-18:1, 2-18:1)  (mitochondrial membrane)
   Genes: TAZ1 [YPR140W]

12564. MLCL (2-18:1, 3-16:1, 4-16:1):PC (1-18:1, 2-18:1) acyltransferase, mitochondrial membrane (r_2683_fwd)
   monolysocardiolipin (2-18:1, 3-16:1, 4-16:1) + phosphatidylcholine (1-18:1, 2-18:1) → 1-acylglycerophosphocholine (18:1) + cardiolipin (1-18:1, 2-18:1, 3-16:1, 4-16:1)  (mitochondrial membrane)
   Genes: TAZ1 [YPR140W]

12565. MLCL (2-16:1, 3-16:0, 4-18:1):PC (1-18:1, 2-18:1) acyltransferase, mitochondrial membrane (r_2659_rvs)
   cardiolipin (1-18:1, 2-16:1, 3-16:0, 4-18:1) + 1-acylglycerophosphocholine (18:1) → monolysocardiolipin (2-16:1, 3-16:0, 4-18:1) + phosphatidylcholine (1-18:1, 2-18:1)  (mitochondrial membrane)
   Genes: TAZ1 [YPR140W]

12566. MLCL (2-18:1, 3-18:0, 4-16:1):PC (1-18:1, 2-18:1) acyltransferase, mitochondrial membrane (r_2691_fwd)
   monolysocardiolipin (2-18:1, 3-18:0, 4-16:1) + phosphatidylcholine (1-18:1, 2-18:1) → 1-acylglycerophosphocholine (18:1) + cardiolipin (1-18:1, 2-18:1, 3-18:0, 4-16:1)  (mitochondrial membrane)
   Genes: TAZ1 [YPR140W]

12567. MLCL (2-18:1, 3-16:0, 4-16:1):PC (1-18:1, 2-16:1) acyltransferase, mitochondrial membrane (r_2671_rvs)
   cardiolipin (1-16:1, 2-18:1, 3-16:0, 4-16:1) + 1-acylglycerophosphocholine (18:1) → monolysocardiolipin (2-18:1, 3-16:0, 4-16:1) + phosphatidylcholine (1-18:1, 2-16:1)  (mitochondrial membrane)
   Genes: TAZ1 [YPR140W]

12568. MLCL (2-18:1, 3-16:0, 4-16:1):PC (1-16:1, 2-16:1) acyltransferase, mitochondrial membrane (r_2669_fwd)
   monolysocardiolipin (2-18:1, 3-16:0, 4-16:1) + phosphatidylcholine (1-16:1, 2-16:1) → cardiolipin (1-16:1, 2-18:1, 3-16:0, 4-16:1) + 1-acylglycerophosphocholine (16:1)  (mitochondrial membrane)
   Genes: TAZ1 [YPR140W]

12569. MLCL (2-18:1, 3-16:0, 4-16:1):PC (1-16:0, 2-16:1) acyltransferase, mitochondrial membrane (r_2668_rvs)
   cardiolipin (1-16:1, 2-18:1, 3-16:0, 4-16:1) + 1-acylglycerophosphocholine (16:0) → monolysocardiolipin (2-18:1, 3-16:0, 4-16:1) + phosphatidylcholine (1-16:0, 2-16:1)  (mitochondrial membrane)
   Genes: TAZ1 [YPR140W]

12570. MLCL (2-18:1, 3-16:0, 4-16:1):PC (1-18:0, 2-16:1) acyltransferase, mitochondrial membrane (r_2670_fwd)
   monolysocardiolipin (2-18:1, 3-16:0, 4-16:1) + phosphatidylcholine (1-18:0, 2-16:1) → cardiolipin (1-16:1, 2-18:1, 3-16:0, 4-16:1) + 1-acylglycerophosphocholine (18:0)  (mitochondrial membrane)
   Genes: TAZ1 [YPR140W]

12571. MLCL (2-18:1, 3-16:0, 4-16:1):PC (1-16:1, 2-16:1) acyltransferase, mitochondrial membrane (r_2669_rvs)
   cardiolipin (1-16:1, 2-18:1, 3-16:0, 4-16:1) + 1-acylglycerophosphocholine (16:1) → monolysocardiolipin (2-18:1, 3-16:0, 4-16:1) + phosphatidylcholine (1-16:1, 2-16:1)  (mitochondrial membrane)
   Genes: TAZ1 [YPR140W]

12572. MLCL (2-18:1, 3-16:0, 4-16:1):PC (1-18:1, 2-16:1) acyltransferase, mitochondrial membrane (r_2671_fwd)
   monolysocardiolipin (2-18:1, 3-16:0, 4-16:1) + phosphatidylcholine (1-18:1, 2-16:1) → cardiolipin (1-16:1, 2-18:1, 3-16:0, 4-16:1) + 1-acylglycerophosphocholine (18:1)  (mitochondrial membrane)
   Genes: TAZ1 [YPR140W]

12573. MLCL (2-18:1, 3-16:0, 4-16:1):PC (1-18:1, 2-18:1) acyltransferase, mitochondrial membrane (r_2675_rvs)
   1-acylglycerophosphocholine (18:1) + cardiolipin (1-18:1, 2-18:1, 3-16:0, 4-16:1) → monolysocardiolipin (2-18:1, 3-16:0, 4-16:1) + phosphatidylcholine (1-18:1, 2-18:1)  (mitochondrial membrane)
   Genes: TAZ1 [YPR140W]

12574. MLCL (2-18:1, 3-16:0, 4-16:1):PC (1-16:0, 2-18:1) acyltransferase, mitochondrial membrane (r_2672_fwd)
   monolysocardiolipin (2-18:1, 3-16:0, 4-16:1) + phosphatidylcholine (1-16:0, 2-18:1) → 1-acylglycerophosphocholine (16:0) + cardiolipin (1-18:1, 2-18:1, 3-16:0, 4-16:1)  (mitochondrial membrane)
   Genes: TAZ1 [YPR140W]

12575. MLCL (2-18:1, 3-16:0, 4-16:1):PC (1-16:0, 2-18:1) acyltransferase, mitochondrial membrane (r_2672_rvs)
   1-acylglycerophosphocholine (16:0) + cardiolipin (1-18:1, 2-18:1, 3-16:0, 4-16:1) → monolysocardiolipin (2-18:1, 3-16:0, 4-16:1) + phosphatidylcholine (1-16:0, 2-18:1)  (mitochondrial membrane)
   Genes: TAZ1 [YPR140W]

12576. MLCL (2-18:1, 3-16:0, 4-16:1):PC (1-16:1, 2-18:1) acyltransferase, mitochondrial membrane (r_2673_fwd)
   monolysocardiolipin (2-18:1, 3-16:0, 4-16:1) + phosphatidylcholine (1-16:1, 2-18:1) → 1-acylglycerophosphocholine (16:1) + cardiolipin (1-18:1, 2-18:1, 3-16:0, 4-16:1)  (mitochondrial membrane)
   Genes: TAZ1 [YPR140W]

12577. MLCL (2-18:1, 3-16:0, 4-16:1):PC (1-16:1, 2-18:1) acyltransferase, mitochondrial membrane (r_2673_rvs)
   1-acylglycerophosphocholine (16:1) + cardiolipin (1-18:1, 2-18:1, 3-16:0, 4-16:1) → monolysocardiolipin (2-18:1, 3-16:0, 4-16:1) + phosphatidylcholine (1-16:1, 2-18:1)  (mitochondrial membrane)
   Genes: TAZ1 [YPR140W]

12578. MLCL (2-18:1, 3-16:1, 4-16:1):PC (1-16:1, 2-18:1) acyltransferase, mitochondrial membrane (r_2681_fwd)
   monolysocardiolipin (2-18:1, 3-16:1, 4-16:1) + phosphatidylcholine (1-16:1, 2-18:1) → 1-acylglycerophosphocholine (16:1) + cardiolipin (1-18:1, 2-18:1, 3-16:1, 4-16:1)  (mitochondrial membrane)
   Genes: TAZ1 [YPR140W]

12579. MLCL (2-18:1, 3-16:1, 4-16:1):PC (1-16:1, 2-18:1) acyltransferase, mitochondrial membrane (r_2681_rvs)
   1-acylglycerophosphocholine (16:1) + cardiolipin (1-18:1, 2-18:1, 3-16:1, 4-16:1) → monolysocardiolipin (2-18:1, 3-16:1, 4-16:1) + phosphatidylcholine (1-16:1, 2-18:1)  (mitochondrial membrane)
   Genes: TAZ1 [YPR140W]

12580. MLCL (2-18:1, 3-16:1, 4-16:1):PC (1-16:0, 2-18:1) acyltransferase, mitochondrial membrane (r_2680_fwd)
   monolysocardiolipin (2-18:1, 3-16:1, 4-16:1) + phosphatidylcholine (1-16:0, 2-18:1) → 1-acylglycerophosphocholine (16:0) + cardiolipin (1-18:1, 2-18:1, 3-16:1, 4-16:1)  (mitochondrial membrane)
   Genes: TAZ1 [YPR140W]

12581. MLCL (2-18:1, 3-16:1, 4-16:1):PC (1-16:0, 2-18:1) acyltransferase, mitochondrial membrane (r_2680_rvs)
   1-acylglycerophosphocholine (16:0) + cardiolipin (1-18:1, 2-18:1, 3-16:1, 4-16:1) → monolysocardiolipin (2-18:1, 3-16:1, 4-16:1) + phosphatidylcholine (1-16:0, 2-18:1)  (mitochondrial membrane)
   Genes: TAZ1 [YPR140W]

12582. MLCL (2-18:1, 3-16:1, 4-16:1):PC (1-18:0, 2-18:1) acyltransferase, mitochondrial membrane (r_2682_fwd)
   monolysocardiolipin (2-18:1, 3-16:1, 4-16:1) + phosphatidylcholine (1-18:0, 2-18:1) → 1-acylglycerophosphocholine (18:0) + cardiolipin (1-18:1, 2-18:1, 3-16:1, 4-16:1)  (mitochondrial membrane)
   Genes: TAZ1 [YPR140W]

12583. MLCL (2-18:1, 3-16:0, 4-16:1):PC (1-18:0, 2-18:1) acyltransferase, mitochondrial membrane (r_2674_rvs)
   1-acylglycerophosphocholine (18:0) + cardiolipin (1-18:1, 2-18:1, 3-16:0, 4-16:1) → monolysocardiolipin (2-18:1, 3-16:0, 4-16:1) + phosphatidylcholine (1-18:0, 2-18:1)  (mitochondrial membrane)
   Genes: TAZ1 [YPR140W]

12584. MLCL (2-18:1, 3-18:0, 4-16:1):PC (1-18:0, 2-18:1) acyltransferase, mitochondrial membrane (r_2690_fwd)
   monolysocardiolipin (2-18:1, 3-18:0, 4-16:1) + phosphatidylcholine (1-18:0, 2-18:1) → 1-acylglycerophosphocholine (18:0) + cardiolipin (1-18:1, 2-18:1, 3-18:0, 4-16:1)  (mitochondrial membrane)
   Genes: TAZ1 [YPR140W]

12585. MLCL (2-18:1, 3-16:1, 4-16:1):PC (1-18:0, 2-18:1) acyltransferase, mitochondrial membrane (r_2682_rvs)
   1-acylglycerophosphocholine (18:0) + cardiolipin (1-18:1, 2-18:1, 3-16:1, 4-16:1) → monolysocardiolipin (2-18:1, 3-16:1, 4-16:1) + phosphatidylcholine (1-18:0, 2-18:1)  (mitochondrial membrane)
   Genes: TAZ1 [YPR140W]

12586. MLCL (2-18:1, 3-18:1, 4-16:1):PC (1-18:0, 2-18:1) acyltransferase, mitochondrial membrane (r_2698_fwd)
   monolysocardiolipin (2-18:1, 3-18:1, 4-16:1) + phosphatidylcholine (1-18:0, 2-18:1) → 1-acylglycerophosphocholine (18:0) + cardiolipin (1-18:1, 2-18:1, 3-18:1, 4-16:1)  (mitochondrial membrane)
   Genes: TAZ1 [YPR140W]

12587. MLCL (2-18:1, 3-18:0, 4-16:1):PC (1-18:0, 2-16:1) acyltransferase, mitochondrial membrane (r_2686_rvs)
   cardiolipin (1-16:1, 2-18:1, 3-18:0, 4-16:1) + 1-acylglycerophosphocholine (18:0) → monolysocardiolipin (2-18:1, 3-18:0, 4-16:1) + phosphatidylcholine (1-18:0, 2-16:1)  (mitochondrial membrane)
   Genes: TAZ1 [YPR140W]

12588. MLCL (2-18:1, 3-18:0, 4-16:1):PC (1-16:0, 2-16:1) acyltransferase, mitochondrial membrane (r_2684_fwd)
   monolysocardiolipin (2-18:1, 3-18:0, 4-16:1) + phosphatidylcholine (1-16:0, 2-16:1) → cardiolipin (1-16:1, 2-18:1, 3-18:0, 4-16:1) + 1-acylglycerophosphocholine (16:0)  (mitochondrial membrane)
   Genes: TAZ1 [YPR140W]

12589. CL (1-16:1, 2-18:1, 3-18:0, 4-16:1) phospholipase (3-position), mitochondrial membrane (r_2618)
   H2O + cardiolipin (1-16:1, 2-18:1, 3-18:0, 4-16:1) → H+ + stearate + monolysocardiolipin (1-16:1, 2-18:1, 4-16:1)  (mitochondrial membrane)
   Genes: CLD1 [YGR110W]

12590. MLCL (2-18:1, 3-18:0, 4-16:1):PC (1-16:0, 2-16:1) acyltransferase, mitochondrial membrane (r_2684_rvs)
   cardiolipin (1-16:1, 2-18:1, 3-18:0, 4-16:1) + 1-acylglycerophosphocholine (16:0) → monolysocardiolipin (2-18:1, 3-18:0, 4-16:1) + phosphatidylcholine (1-16:0, 2-16:1)  (mitochondrial membrane)
   Genes: TAZ1 [YPR140W]

12591. MLCL (2-18:1, 3-18:0, 4-16:1):PC (1-16:1, 2-16:1) acyltransferase, mitochondrial membrane (r_2685_fwd)
   monolysocardiolipin (2-18:1, 3-18:0, 4-16:1) + phosphatidylcholine (1-16:1, 2-16:1) → cardiolipin (1-16:1, 2-18:1, 3-18:0, 4-16:1) + 1-acylglycerophosphocholine (16:1)  (mitochondrial membrane)
   Genes: TAZ1 [YPR140W]

12592. MLCL (2-18:1, 3-18:0, 4-16:1):PC (1-16:1, 2-16:1) acyltransferase, mitochondrial membrane (r_2685_rvs)
   cardiolipin (1-16:1, 2-18:1, 3-18:0, 4-16:1) + 1-acylglycerophosphocholine (16:1) → monolysocardiolipin (2-18:1, 3-18:0, 4-16:1) + phosphatidylcholine (1-16:1, 2-16:1)  (mitochondrial membrane)
   Genes: TAZ1 [YPR140W]

12593. MLCL (2-18:1, 3-18:0, 4-16:1):PC (1-18:0, 2-16:1) acyltransferase, mitochondrial membrane (r_2686_fwd)
   monolysocardiolipin (2-18:1, 3-18:0, 4-16:1) + phosphatidylcholine (1-18:0, 2-16:1) → cardiolipin (1-16:1, 2-18:1, 3-18:0, 4-16:1) + 1-acylglycerophosphocholine (18:0)  (mitochondrial membrane)
   Genes: TAZ1 [YPR140W]

12594. MLCL (2-18:1, 3-18:0, 4-16:1):PC (1-18:1, 2-16:1) acyltransferase, mitochondrial membrane (r_2687_rvs)
   cardiolipin (1-16:1, 2-18:1, 3-18:0, 4-16:1) + 1-acylglycerophosphocholine (18:1) → monolysocardiolipin (2-18:1, 3-18:0, 4-16:1) + phosphatidylcholine (1-18:1, 2-16:1)  (mitochondrial membrane)
   Genes: TAZ1 [YPR140W]

12595. MLCL (2-18:1, 3-18:0, 4-16:1):PC (1-18:1, 2-16:1) acyltransferase, mitochondrial membrane (r_2687_fwd)
   monolysocardiolipin (2-18:1, 3-18:0, 4-16:1) + phosphatidylcholine (1-18:1, 2-16:1) → cardiolipin (1-16:1, 2-18:1, 3-18:0, 4-16:1) + 1-acylglycerophosphocholine (18:1)  (mitochondrial membrane)
   Genes: TAZ1 [YPR140W]

12596. MLCL (2-18:1, 3-16:1, 4-16:1):PC (1-18:1, 2-18:1) acyltransferase, mitochondrial membrane (r_2683_rvs)
   1-acylglycerophosphocholine (18:1) + cardiolipin (1-18:1, 2-18:1, 3-16:1, 4-16:1) → monolysocardiolipin (2-18:1, 3-16:1, 4-16:1) + phosphatidylcholine (1-18:1, 2-18:1)  (mitochondrial membrane)
   Genes: TAZ1 [YPR140W]

12597. MLCL (2-18:1, 3-18:1, 4-16:1):PC (1-18:1, 2-18:1) acyltransferase, mitochondrial membrane (r_2699_fwd)
   monolysocardiolipin (2-18:1, 3-18:1, 4-16:1) + phosphatidylcholine (1-18:1, 2-18:1) → 1-acylglycerophosphocholine (18:1) + cardiolipin (1-18:1, 2-18:1, 3-18:1, 4-16:1)  (mitochondrial membrane)
   Genes: TAZ1 [YPR140W]

12598. MLCL (2-18:1, 3-18:0, 4-16:1):PC (1-18:1, 2-18:1) acyltransferase, mitochondrial membrane (r_2691_rvs)
   1-acylglycerophosphocholine (18:1) + cardiolipin (1-18:1, 2-18:1, 3-18:0, 4-16:1) → monolysocardiolipin (2-18:1, 3-18:0, 4-16:1) + phosphatidylcholine (1-18:1, 2-18:1)  (mitochondrial membrane)
   Genes: TAZ1 [YPR140W]

12599. MLCL (2-18:1, 3-18:0, 4-16:1):PC (1-16:0, 2-18:1) acyltransferase, mitochondrial membrane (r_2688_fwd)
   monolysocardiolipin (2-18:1, 3-18:0, 4-16:1) + phosphatidylcholine (1-16:0, 2-18:1) → 1-acylglycerophosphocholine (16:0) + cardiolipin (1-18:1, 2-18:1, 3-18:0, 4-16:1)  (mitochondrial membrane)
   Genes: TAZ1 [YPR140W]

12600. MLCL (2-18:1, 3-18:0, 4-16:1):PC (1-16:0, 2-18:1) acyltransferase, mitochondrial membrane (r_2688_rvs)
   1-acylglycerophosphocholine (16:0) + cardiolipin (1-18:1, 2-18:1, 3-18:0, 4-16:1) → monolysocardiolipin (2-18:1, 3-18:0, 4-16:1) + phosphatidylcholine (1-16:0, 2-18:1)  (mitochondrial membrane)
   Genes: TAZ1 [YPR140W]

12601. MLCL (2-18:1, 3-18:0, 4-16:1):PC (1-16:1, 2-18:1) acyltransferase, mitochondrial membrane (r_2689_fwd)
   monolysocardiolipin (2-18:1, 3-18:0, 4-16:1) + phosphatidylcholine (1-16:1, 2-18:1) → 1-acylglycerophosphocholine (16:1) + cardiolipin (1-18:1, 2-18:1, 3-18:0, 4-16:1)  (mitochondrial membrane)
   Genes: TAZ1 [YPR140W]

12602. MLCL (2-18:1, 3-18:0, 4-16:1):PC (1-16:1, 2-18:1) acyltransferase, mitochondrial membrane (r_2689_rvs)
   1-acylglycerophosphocholine (16:1) + cardiolipin (1-18:1, 2-18:1, 3-18:0, 4-16:1) → monolysocardiolipin (2-18:1, 3-18:0, 4-16:1) + phosphatidylcholine (1-16:1, 2-18:1)  (mitochondrial membrane)
   Genes: TAZ1 [YPR140W]